Glycerophospholipid metabolism in Escherichia coli p0305293 12 (part 2 of 2)
Subsystem of AGORA2 Escherichia coli p0305293 12, a genome-scale metabolic model of Escherichia coli p0305293 12, version 2.01. It holds 190 reactions and 28 genes.

- CDP-1,2-dianteisoheptadecanoylglycerol (14-methyl-hexadecanoyl, anteiso-C17) + Glycerol 3-phosphate => CMP + H+ + Phosphatidylglycerophosphate (14-methyl-hexadecanoyl, anteiso-C17) in the cytosol. anteisoheptadecanoyl-CDPdiacylglycerolsn-glycerol-3-phosphate 3-phosphatidyltransferase (EC 2.7.8.5), encoded by ECP030529312_RS12490 or ECP030529312_RS09595.
- H2O + Phosphatidylglycerophosphate (14-methyl-hexadecanoyl, anteiso-C17) => Phosphatidylglycerol (14-methyl-hexadecanoyl, anteiso-C17) + phosphate in the cytosol. anteisoheptadecanoyl-Phosphatidylglycerophosphate phosphohydrolase (EC 3.1.3.27), encoded by ECP030529312_RS03805 or ECP030529312_RS09080.
- CDP-1,2-dianteisoheptadecanoylglycerol (14-methyl-hexadecanoyl, anteiso-C17) + L-serine => CMP + H+ + Phosphatidylserine (14-methyl-hexadecanoyl, anteiso-C17) in the cytosol. anteisoheptadecanoyl-CDPdiacylglycerol-serine O-phosphatidyltransferase (EC 2.7.8.8), encoded by ECP030529312_RS15890.
- H+ + Phosphatidylserine (14-methyl-hexadecanoyl, anteiso-C17) => CO2 + Phosphatidylethanolamine (14-methyl-hexadecanoyl, anteiso-C17) in the cytosol. anteisoheptadecanoyl-phosphatidylserine decarboxylase (EC 4.1.1.65), encoded by ECP030529312_RS24490.
- Glycerol 3-phosphate + H+ + fa1coa,Iso-C14:0 CoA Isotetradecanoyl-CoA => 1-isotetradecanoyl-sn-glycerol 3-phosphate (12-methyl-tridecanoyl, iso-C14) + CoA in the cytosol. isotetradecanoyl-glycerol-3-phosphate O-acyltransferase (EC 2.3.1.15), encoded by ECP030529312_RS23880 or (ECP030529312_RS19055 and ECP030529312_RS07640).
- 1-isotetradecanoyl-sn-glycerol 3-phosphate (12-methyl-tridecanoyl, iso-C14) + fa1coa,Iso-C14:0 CoA Isotetradecanoyl-CoA => CoA + H+ + 1,2-diisotetradecanoyl-sn-glycerol 3-phosphate (12-methyl-tridecanoyl, iso-C14) in the cytosol. isotetradecanoyl-1-acylglycerol-3-phosphate O-acyltransferase (EC 2.3.1.51), encoded by ECP030529312_RS18850.
- CTP + H+ + 1,2-diisotetradecanoyl-sn-glycerol 3-phosphate (12-methyl-tridecanoyl, iso-C14) => CDP-1,2-diisotetradecanoylglycerol (12-methyl-tridecanoyl, iso-C14) + Diphosphate in the cytosol. isotetradecanoyl-phosphatidate cytidylyltransferase (EC 2.7.7.41), encoded by ECP030529312_RS09600 or ECP030529312_RS02625.
- CDP-1,2-diisotetradecanoylglycerol (12-methyl-tridecanoyl, iso-C14) + Glycerol 3-phosphate => CMP + H+ + Phosphatidylglycerophosphate (12-methyltridecanoyl, iso-C14) in the cytosol. isotetradecanoyl-CDPdiacylglycerolsn-glycerol-3-phosphate 3-phosphatidyltransferase (EC 2.7.8.5), encoded by ECP030529312_RS12490 or ECP030529312_RS09595.
- H2O + Phosphatidylglycerophosphate (12-methyltridecanoyl, iso-C14) => Phosphatidylglycerol (12-methyltridecanoyl, iso-C14) + phosphate in the cytosol. isotetradecanoyl-Phosphatidylglycerophosphate phosphohydrolase (EC 3.1.3.27), encoded by ECP030529312_RS03805 or ECP030529312_RS09080.
- CDP-1,2-diisotetradecanoylglycerol (12-methyl-tridecanoyl, iso-C14) + L-serine => CMP + H+ + Phosphatidylserine (12-methyl-tridecanoyl, iso-C14) in the cytosol. isotetradecanoyl-CDPdiacylglycerol-serine O-phosphatidyltransferase (EC 2.7.8.8), encoded by ECP030529312_RS15890.
- H+ + Phosphatidylserine (12-methyl-tridecanoyl, iso-C14) => CO2 + Phosphatidylethanolamine (12-methyl-tridecanoyl, iso-C14) in the cytosol. isotetradecanoyl-phosphatidylserine decarboxylase (EC 4.1.1.65), encoded by ECP030529312_RS24490.
- Glycerol 3-phosphate + H+ + fa3coa,Iso-C15:0 CoA Isopentadecanoyl-CoA => 1-isopentadecanoyl-sn-glycerol 3-phosphate (13-methyl-tetradecanoyl, iso-C15) + CoA in the cytosol. isopentadecanoyl-glycerol-3-phosphate O-acyltransferase (EC 2.3.1.15), encoded by ECP030529312_RS23880 or (ECP030529312_RS07640 and ECP030529312_RS19055).
- 1-isopentadecanoyl-sn-glycerol 3-phosphate (13-methyl-tetradecanoyl, iso-C15) + fa3coa,Iso-C15:0 CoA Isopentadecanoyl-CoA => CoA + H+ + 1,2-diisopentadecanoyl-sn-glycerol 3-phosphate (13-methyl-tetradecanoyl, iso-C15) in the cytosol. isopentadecanoyl-1-acylglycerol-3-phosphate O-acyltransferase (EC 2.3.1.51), encoded by ECP030529312_RS18850.
- CTP + H+ + 1,2-diisopentadecanoyl-sn-glycerol 3-phosphate (13-methyl-tetradecanoyl, iso-C15) => CDP-1,2-diisopentadecanoylglycerol (13-methyl-tetradecanoyl, iso-C15) + Diphosphate in the cytosol. isopentadecanoyl-phosphatidate cytidylyltransferase (EC 2.7.7.41), encoded by ECP030529312_RS09600 or ECP030529312_RS02625.
- CDP-1,2-diisopentadecanoylglycerol (13-methyl-tetradecanoyl, iso-C15) + Glycerol 3-phosphate => CMP + H+ + Phosphatidylglycerophosphate (13-methyltetradecanoyl, iso-C15) in the cytosol. isopentadecanoyl-CDPdiacylglycerolsn-glycerol-3-phosphate 3-phosphatidyltransferase (EC 2.7.8.5), encoded by ECP030529312_RS09595 or ECP030529312_RS12490.
- H2O + Phosphatidylglycerophosphate (13-methyltetradecanoyl, iso-C15) => Phosphatidylglycerol (13-methyltetradecanoyl, iso-C15) + phosphate in the cytosol. isopentadecanoyl-Phosphatidylglycerophosphate phosphohydrolase (EC 3.1.3.27), encoded by ECP030529312_RS03805 or ECP030529312_RS09080.
- CDP-1,2-diisopentadecanoylglycerol (13-methyl-tetradecanoyl, iso-C15) + L-serine => CMP + H+ + Phosphatidylserine (13-methyl-tetradecanoyl, iso-C15) in the cytosol. isopentadecanoyl-CDPdiacylglycerol-serine O-phosphatidyltransferase (EC 2.7.8.8), encoded by ECP030529312_RS15890.
- H+ + Phosphatidylserine (13-methyl-tetradecanoyl, iso-C15) => CO2 + Phosphatidylethanolamine (13-methyl-tetradecanoyl, iso-C15) in the cytosol. isopentadecanoyl-phosphatidylserine decarboxylase (EC 4.1.1.65), encoded by ECP030529312_RS24490.
- Glycerol 3-phosphate + H+ + fa6coa,Iso-C16:0 CoA Isohexadecanoyl-CoA => 1-isohexadecanoyl-sn-glycerol 3-phosphate (14-methyl-pentadecanoyl, iso-C16) + CoA in the cytosol. isohexadecanoyl-glycerol-3-phosphate O-acyltransferase (EC 2.3.1.15), encoded by ECP030529312_RS23880 or (ECP030529312_RS07640 and ECP030529312_RS19055).
- 1-isohexadecanoyl-sn-glycerol 3-phosphate (14-methyl-pentadecanoyl, iso-C16) + fa6coa,Iso-C16:0 CoA Isohexadecanoyl-CoA => CoA + H+ + 1,2-diisohexadecanoyl-sn-glycerol 3-phosphate (14-methyl-pentadecanoyl, iso-C16) in the cytosol. isohexadecanoyl-1-acylglycerol-3-phosphate O-acyltransferase (EC 2.3.1.51), encoded by ECP030529312_RS18850.
- CTP + H+ + 1,2-diisohexadecanoyl-sn-glycerol 3-phosphate (14-methyl-pentadecanoyl, iso-C16) => CDP-1,2-diisohexadecanoylglycerol (14-methyl-pentadecanoyl, iso-C16) + Diphosphate in the cytosol. isohexadecanoyl-phosphatidate cytidylyltransferase (EC 2.7.7.41), encoded by ECP030529312_RS09600 or ECP030529312_RS02625.
- CDP-1,2-diisohexadecanoylglycerol (14-methyl-pentadecanoyl, iso-C16) + Glycerol 3-phosphate => CMP + H+ + Phosphatidylglycerophosphate (14-methylpentadecanoyl, iso-C16) in the cytosol. isohexadecanoyl-CDPdiacylglycerolsn-glycerol-3-phosphate 3-phosphatidyltransferase (EC 2.7.8.5), encoded by ECP030529312_RS12490 or ECP030529312_RS09595.
- H2O + Phosphatidylglycerophosphate (14-methylpentadecanoyl, iso-C16) => Phosphatidylglycerol (14-methylpentadecanoyl, iso-C16) + phosphate in the cytosol. isohexadecanoyl-Phosphatidylglycerophosphate phosphohydrolase (EC 3.1.3.27), encoded by ECP030529312_RS03805 or ECP030529312_RS09080.
- CDP-1,2-diisohexadecanoylglycerol (14-methyl-pentadecanoyl, iso-C16) + L-serine => CMP + H+ + Phosphatidylserine (14-methyl-pentadecanoyl, iso-C16) in the cytosol. isohexadecanoyl-CDPdiacylglycerol-serine O-phosphatidyltransferase (EC 2.7.8.8), encoded by ECP030529312_RS15890.
- H+ + Phosphatidylserine (14-methyl-pentadecanoyl, iso-C16) => CO2 + Phosphatidylethanolamine (14-methyl-pentadecanoyl, iso-C16) in the cytosol. isohexadecanoyl-phosphatidylserine decarboxylase (EC 4.1.1.65), encoded by ECP030529312_RS24490.
- Glycerol 3-phosphate + fa11coa, Iso-C17:0 CoA Isoheptadecanoyl-CoA => 1-isoheptadecanoyl-sn-glycerol 3-phosphate (15-methyl-hexadecanoyl, iso-C17) + CoA in the cytosol. isoheptadecanoyl-glycerol-3-phosphate O-acyltransferase (EC 2.3.1.15), encoded by ECP030529312_RS23880 or (ECP030529312_RS07640 and ECP030529312_RS19055).
- 1-isoheptadecanoyl-sn-glycerol 3-phosphate (15-methyl-hexadecanoyl, iso-C17) + fa11coa, Iso-C17:0 CoA Isoheptadecanoyl-CoA => CoA + 1,2-diisoheptadecanoyl-sn-glycerol 3-phosphate (15-methyl-hexadecanoyl, iso-C17) in the cytosol. isoheptadecanoyl-1-acylglycerol-3-phosphate O-acyltransferase (EC 2.3.1.51), encoded by ECP030529312_RS18850.
- CTP + H+ + 1,2-diisoheptadecanoyl-sn-glycerol 3-phosphate (15-methyl-hexadecanoyl, iso-C17) => CDP-1,2-diisoheptadecanoylglycerol (15-methyl-hexadecanoyl, iso-C17) + Diphosphate in the cytosol. isoheptadecanoyl-phosphatidate cytidylyltransferase (EC 2.7.7.41), encoded by ECP030529312_RS02625 or ECP030529312_RS09600.
- CDP-1,2-diisoheptadecanoylglycerol (15-methyl-hexadecanoyl, iso-C17) + Glycerol 3-phosphate => CMP + H+ + Phosphatidylglycerophosphate (15-methyl-hexadecanoyl, iso-C17) in the cytosol. isoheptadecanoyl-CDPdiacylglycerolsn-glycerol-3-phosphate 3-phosphatidyltransferase (EC 2.7.8.5), encoded by ECP030529312_RS12490 or ECP030529312_RS09595.
- H2O + Phosphatidylglycerophosphate (15-methyl-hexadecanoyl, iso-C17) => Phosphatidylglycerol (15-methyl-hexadecanoyl, iso-C17) + phosphate in the cytosol. isoheptadecanoyl-Phosphatidylglycerophosphate phosphohydrolase (EC 3.1.3.27), encoded by ECP030529312_RS03805 or ECP030529312_RS09080.
- CDP-1,2-diisoheptadecanoylglycerol (15-methyl-hexadecanoyl, iso-C17) + L-serine => CMP + H+ + Phosphatidylserine (15-methyl-hexadecanoyl, iso-C17) in the cytosol. isoheptadecanoyl-CDPdiacylglycerol-serine O-phosphatidyltransferase (EC 2.7.8.8), encoded by ECP030529312_RS15890.
- H+ + Phosphatidylserine (15-methyl-hexadecanoyl, iso-C17) => CO2 + Phosphatidylethanolamine (15-methyl-hexadecanoyl, iso-C17) in the cytosol. isoheptadecanoyl-phosphatidylserine decarboxylase (EC 4.1.1.65), encoded by ECP030529312_RS24490.
- Glycerol 3-phosphate + NAD+ <=> Dihydroxyacetone phosphate + H+ + NADH in the cytosol. Glycerol-3-Phosphate Dehydrogenase (NAD) (EC 1.1.1.94), encoded by ECP030529312_RS21575.
- Dihydroxyacetone phosphate + H2O => glycerone + phosphate in the cytosol. Alkaline Phosphatase (EC 3.1.3.1), encoded by ECP030529312_RS03625.
- Glycerol 3-phosphate + NADP+ => Dihydroxyacetone phosphate + H+ + NADPH in the cytosol. glycerol-3-phosphate dehydrogenase (NADP) (EC 1.1.1.94), encoded by ECP030529312_RS21575.
- Glycerol 3-phosphate + Ubiquinone-8 => Dihydroxyacetone phosphate + Ubiquinol-8 in the cytosol. glycerol-3-phosphate dehydrogenase (ubiquinone-8) (EC 1.1.99.5), encoded by ECP030529312_RS20695 or (ECP030529312_RS14240 and ECP030529312_RS14245).
- Glycerol 3-phosphate + Menaquinone 8 => Dihydroxyacetone phosphate + Menaquinol 8 in the cytosol. glycerol-3-phosphate dehydrogenase (menaquinone-8) (EC 1.1.99.5), encoded by ECP030529312_RS20695 or (ECP030529312_RS14240 and ECP030529312_RS14245).
- 2-Demethylmenaquinone 8 + Glycerol 3-phosphate => 2-Demethylmenaquinol 8 + Dihydroxyacetone phosphate in the cytosol. glycerol-3-phosphate dehydrogenase (demethylmenaquinone-8) (EC 1.1.99.5), encoded by ECP030529312_RS20695 or (ECP030529312_RS14240 and ECP030529312_RS14245).
- FAD + Glycerol 3-phosphate => Dihydroxyacetone phosphate + FADH2 in the cytosol. glycerol 3 phosphate dehydrogenase FAD irreversible, encoded by ECP030529312_RS14245 or ECP030529312_RS20695 or ECP030529312_RS14240.
- CDP-1,2-ditetradecanoylglycerol + L-serine => CMP + H+ + phosphatidylserine (ditetradecanoyl, n-C14:0) in the cytosol. Phosphatidylserine syntase (n-C14:0) (EC 2.7.8.8), encoded by ECP030529312_RS15890.
- H+ + phosphatidylserine (ditetradecanoyl, n-C14:0) => CO2 + phosphatidylethanolamine (ditetradecanoyl, n-C14:0) in the cytosol. Phosphatidylserine decarboxylase (n-C14:0) (EC 4.1.1.65), encoded by ECP030529312_RS24490.
- ATP + CoA + Pimelate => AMP + Pimeloyl-CoA + Diphosphate in the cytosol. 6-carboxyhexanoate-CoA ligase (EC 6.2.1.14), no gene assigned.
- 1,2-Diacyl-sn-glycerol (didodecanoyl, n-C12:0) + ATP => ADP + H+ + 1,2-didodecanoyl-sn-glycerol 3-phosphate in the cytosol. diacylglycerol kinase (n-C12:0) (EC 2.7.1.107), encoded by ECP030529312_RS23885.
- 1,2-Diacyl-sn-glycerol (ditetradecanoyl, n-C14:0) + ATP => ADP + H+ + 1,2-ditetradecanoyl-sn-glycerol 3-phosphate in the cytosol. diacylglycerol kinase (n-C14:0) (EC 2.7.1.107), encoded by ECP030529312_RS23885.
- 1,2-Diacyl-sn-glycerol (ditetradec-7-enoyl, n-C14:1) + ATP => ADP + H+ + 1,2-ditetradec-7-enoyl-sn-glycerol 3-phosphate in the cytosol. diacylglycerol kinase (n-C14:1) (EC 2.7.1.107), encoded by ECP030529312_RS23885.
- 1,2-Diacyl-sn-glycerol (dihexadecanoyl, n-C16:0) + ATP => ADP + H+ + 1,2-dihexadecanoyl-sn-glycerol 3-phosphate in the cytosol. diacylglycerol kinase (n-C16:0) (EC 2.7.1.107), encoded by ECP030529312_RS23885.
- 1,2-Diacyl-sn-glycerol (dihexadec-9-enoyl, n-C16:1) + ATP => ADP + H+ + 1,2-dihexadec-9-enoyl-sn-glycerol 3-phosphate in the cytosol. diacylglycerol kinase (n-C16:1) (EC 2.7.1.107), encoded by ECP030529312_RS23885.
- 1,2-Diacyl-sn-glycerol (dioctadecanoyl, n-C18:0) + ATP => ADP + H+ + 1,2-dioctadecanoyl-sn-glycerol 3-phosphate in the cytosol. diacylglycerol kinase (n-C18:0) (EC 2.7.1.107), encoded by ECP030529312_RS23885.
- 1,2-Diacyl-sn-glycerol (dioctadec-11-enoyl, n-C18:1) + ATP => ADP + H+ + 1,2-dioctadec-11-enoyl-sn-glycerol 3-phosphate in the cytosol. diacylglycerol kinase (n-C18:1) (EC 2.7.1.107), encoded by ECP030529312_RS23885.
- sn-Glycero-3-phosphocholine + H2O => Choline + Glycerol 3-phosphate + H+ in the cytosol. Glycerophosphodiester Phosphodiesterase (Glycerophosphocholine) (EC 3.1.4.2, 3.1.4.46), encoded by ECP030529312_RS20810 or ECP030529312_RS14230.
- 1,2-Dianteisoheptadecanoyl-sn-glycerol + ATP => ADP + H+ + 1,2-dianteisoheptadecanoyl-sn-glycerol 3-phosphate (14-methyl-hexadecanoyl, anteiso-C17) in the cytosol. anteisoheptadecanoyl-Diacylglycerol kinase (EC 2.7.1.107), encoded by ECP030529312_RS23885.
- 1,2-Dianteisopentadecanoyl-sn-glycerol + ATP => ADP + H+ + 1,2-dianteisopentadecanoyl-sn-glycerol 3-phosphate (12-methyl-tetradecanoyl, anteiso-C15) in the cytosol. anteisopentadecanoyl-Diacylglycerol kinase (EC 2.7.1.107), encoded by ECP030529312_RS23885.
- 1,2-Diisoheptadecanoyl-sn-glycerol + ATP => ADP + H+ + 1,2-diisoheptadecanoyl-sn-glycerol 3-phosphate (15-methyl-hexadecanoyl, iso-C17) in the cytosol. isoheptadecanoyl-Diacylglycerol kinase (EC 2.7.1.107), encoded by ECP030529312_RS23885.
- 1,2-Diisohexadecanoyl-sn-glycerol + ATP => ADP + H+ + 1,2-diisohexadecanoyl-sn-glycerol 3-phosphate (14-methyl-pentadecanoyl, iso-C16) in the cytosol. isohexadecanoyl-Diacylglycerol kinase (EC 2.7.1.107), encoded by ECP030529312_RS23885.
- 1,2-Diisopentadecanoyl-sn-glycerol + ATP => ADP + H+ + 1,2-diisopentadecanoyl-sn-glycerol 3-phosphate (13-methyl-tetradecanoyl, iso-C15) in the cytosol. isopentadecanoyl-Diacylglycerol kinase (EC 2.7.1.107), encoded by ECP030529312_RS23885.
- 1,2-Diisotetradecanoyl-sn-glycerol + ATP => ADP + H+ + 1,2-diisotetradecanoyl-sn-glycerol 3-phosphate (12-methyl-tridecanoyl, iso-C14) in the cytosol. isotetradecanoyl-Diacylglycerol kinase (EC 2.7.1.107), encoded by ECP030529312_RS23885.
- 1-Acyl-sn-glycero-3-phosphoethanolamine (n-C12:0) + H2O => laurate + sn-Glycero-3-phosphoethanolamine + H+ in the cytosol. Lysophospholipase L1 (2-acylglycerophosphoethanolamine, n-C12:0) (EC 3.1.1.5), encoded by ECP030529312_RS22760.
- sn-Glycero-3-phosphoethanolamine + H2O => Ethanolamine + Glycerol 3-phosphate + H+ in the cytosol. Glycerophosphodiester phosphodiesterase (Glycerophosphoethanolamine) (EC 3.1.4.46), encoded by ECP030529312_RS20810 or ECP030529312_RS14230.
- 1-Acyl-sn-glycero-3-phosphoethanolamine (n-C14:0) + H2O => sn-Glycero-3-phosphoethanolamine + H+ + tetradecanoate (n-C14:0) in the cytosol. Lysophospholipase L1 (2-acylglycerophosphoethanolamine, n-C14:0) (EC 3.1.1.5), encoded by ECP030529312_RS22760.
- 1-Acyl-sn-glycero-3-phosphoethanolamine (n-C14:1) + H2O => sn-Glycero-3-phosphoethanolamine + H+ + tetradecenoate (n-C14:1) in the cytosol. Lysophospholipase L1 (2-acylglycerophosphoethanolamine, n-C14:1) (EC 3.1.1.5), encoded by ECP030529312_RS22760.
- 1-Acyl-sn-glycero-3-phosphoethanolamine (n-C16:0) + H2O => sn-Glycero-3-phosphoethanolamine + H+ + Hexadecanoate (n-C16:0) in the cytosol. Lysophospholipase L1 (2-acylglycerophosphoethanolamine, n-C16:0) (EC 3.1.1.5), encoded by ECP030529312_RS22760.
- 1-Acyl-sn-glycero-3-phosphoethanolamine (n-C16:1) + H2O => sn-Glycero-3-phosphoethanolamine + H+ + Hexadecenoate (n-C16:1) in the cytosol. Lysophospholipase L1 (2-acylglycerophosphoethanolamine, n-C16:1) (EC 3.1.1.5), encoded by ECP030529312_RS22760.
- 1-Acyl-sn-glycero-3-phosphoethanolamine (n-C18:0) + H2O => sn-Glycero-3-phosphoethanolamine + H+ + octadecanoate (n-C18:0) in the cytosol. Lysophospholipase L1 (2-acylglycerophosphoethanolamine, n-C18:0) (EC 3.1.1.5), encoded by ECP030529312_RS22760.
- 1-Acyl-sn-glycero-3-phosphoethanolamine (n-C18:1) + H2O => sn-Glycero-3-phosphoethanolamine + H+ + octadecenoate (n-C18:1) in the cytosol. Lysophospholipase L1 (2-acylglycerophosphoethanolamine, n-C18:1) (EC 3.1.1.5), encoded by ECP030529312_RS22760.
- 1-Acyl-sn-glycero-3-phosphoglycerol (n-C12:0) + H2O => laurate + Glycerophosphoglycerol + H+ in the cytosol. Lysophospholipase L1 (2-acylglycerophosphoglycerol, n-C12:0) (EC 3.1.1.5), encoded by ECP030529312_RS22760.
- Glycerophosphoglycerol + H2O => Glycerol 3-phosphate + Glycerol + H+ in the cytosol. Glycerophosphodiester phosphodiesterase (Glycerophosphoglycerol) (EC 3.1.4.46), encoded by ECP030529312_RS20810 or ECP030529312_RS14230.
- 1-Acyl-sn-glycero-3-phosphoglycerol (n-C14:0) + H2O => Glycerophosphoglycerol + H+ + tetradecanoate (n-C14:0) in the cytosol. Lysophospholipase L1 (2-acylglycerophosphoglycerol, n-C14:0) (EC 3.1.1.5), encoded by ECP030529312_RS22760.
- 1-Acyl-sn-glycero-3-phosphoglycerol (n-C14:1) + H2O => Glycerophosphoglycerol + H+ + tetradecenoate (n-C14:1) in the cytosol. Lysophospholipase L1 (2-acylglycerophosphoglycerol, n-C14:1) (EC 3.1.1.5), encoded by ECP030529312_RS22760.
- 1-Acyl-sn-glycero-3-phosphoglycerol (n-C16:0) + H2O => Glycerophosphoglycerol + H+ + Hexadecanoate (n-C16:0) in the cytosol. Lysophospholipase L1 (2-acylglycerophosphoglycerol, n-C16:0) (EC 3.1.1.5), encoded by ECP030529312_RS22760.
- 1-Acyl-sn-glycero-3-phosphoglycerol (n-C16:1) + H2O => Glycerophosphoglycerol + H+ + Hexadecenoate (n-C16:1) in the cytosol. Lysophospholipase L1 (2-acylglycerophosphoglycerol, n-C16:1) (EC 3.1.1.5), encoded by ECP030529312_RS22760.
- 1-Acyl-sn-glycero-3-phosphoglycerol (n-C18:0) + H2O => Glycerophosphoglycerol + H+ + octadecanoate (n-C18:0) in the cytosol. Lysophospholipase L1 (2-acylglycerophosphoglycerol, n-C18:0) (EC 3.1.1.5), encoded by ECP030529312_RS22760.
- 1-Acyl-sn-glycero-3-phosphoglycerol (n-C18:1) + H2O => Glycerophosphoglycerol + H+ + octadecenoate (n-C18:1) in the cytosol. Lysophospholipase L1 (2-acylglycerophosphoglycerol, n-C18:1) (EC 3.1.1.5), encoded by ECP030529312_RS22760.
- 2-dodecanoyl-sn-glycerol 3-phosphate + H2O => laurate + Glycerol 3-phosphate + 2 H+ in the cytosol. Lysophospholipase L2 (2-acylglycerophosphotidate, n-C12:0) (EC 3.1.1.5), encoded by ECP030529312_RS22760.
- 2-tetradecanoyl-sn-glycerol 3-phosphate + H2O => Glycerol 3-phosphate + 2 H+ + tetradecanoate (n-C14:0) in the cytosol. Lysophospholipase L2 (2-acylglycerophosphotidate, n-C14:0) (EC 3.1.1.5), encoded by ECP030529312_RS22760.
- 2-tetradec-7-enoyl-sn-glycerol 3-phosphate + H2O => Glycerol 3-phosphate + 2 H+ + tetradecenoate (n-C14:1) in the cytosol. Lysophospholipase L2 (2-acylglycerophosphotidate, n-C14:1) (EC 3.1.1.5), encoded by ECP030529312_RS22760.
- 2-hexadecanoyl-sn-glycerol 3-phosphate + H2O => Glycerol 3-phosphate + 2 H+ + Hexadecanoate (n-C16:0) in the cytosol. Lysophospholipase L2 (2-acylglycerophosphotidate, n-C16:0) (EC 3.1.1.5), encoded by ECP030529312_RS22760.
- 2-hexadec-9-enoyl-sn-glycerol 3-phosphate + H2O => Glycerol 3-phosphate + 2 H+ + Hexadecenoate (n-C16:1) in the cytosol. Lysophospholipase L2 (2-acylglycerophosphotidate, n-C16:1) (EC 3.1.1.5), encoded by ECP030529312_RS22760.
- 2-octadecanoyl-sn-glycerol 3-phosphate + H2O => Glycerol 3-phosphate + 2 H+ + octadecanoate (n-C18:0) in the cytosol. Lysophospholipase L2 (2-acylglycerophosphotidate, n-C18:0) (EC 3.1.1.5), encoded by ECP030529312_RS22760.
- 2-octadec-11-enoyl-sn-glycerol 3-phosphate + H2O => Glycerol 3-phosphate + 2 H+ + octadecenoate (n-C18:1) in the cytosol. Lysophospholipase L2 (2-acylglycerophosphotidate, n-C18:1) (EC 3.1.1.5), encoded by ECP030529312_RS22760.
- 2-Acyl-sn-glycero-3-phosphoethanolamine (n-C12:0) + H2O => laurate + sn-Glycero-3-phosphoethanolamine + H+ in the cytosol. Lysophospholipase L2 (2-acylglycerophosphoethanolamine, n-C12:0) (EC 3.1.1.5), encoded by ECP030529312_RS22760.
- 2-Acyl-sn-glycero-3-phosphoethanolamine (n-C14:0) + H2O => sn-Glycero-3-phosphoethanolamine + H+ + tetradecanoate (n-C14:0) in the cytosol. Lysophospholipase L2 (2-acylglycerophosphoethanolamine, n-C14:0) (EC 3.1.1.5), encoded by ECP030529312_RS22760.
- 2-Acyl-sn-glycero-3-phosphoethanolamine (n-C14:1) + H2O => sn-Glycero-3-phosphoethanolamine + H+ + tetradecenoate (n-C14:1) in the cytosol. Lysophospholipase L2 (2-acylglycerophosphoethanolamine, n-C14:1) (EC 3.1.1.5), encoded by ECP030529312_RS22760.
- 2-Acyl-sn-glycero-3-phosphoethanolamine (n-C16:0) + H2O => sn-Glycero-3-phosphoethanolamine + H+ + Hexadecanoate (n-C16:0) in the cytosol. Lysophospholipase L2 (2-acylglycerophosphoethanolamine, n-C16:0) (EC 3.1.1.5), encoded by ECP030529312_RS22760.
- 2-Acyl-sn-glycero-3-phosphoethanolamine (n-C16:1) + H2O => sn-Glycero-3-phosphoethanolamine + H+ + Hexadecenoate (n-C16:1) in the cytosol. Lysophospholipase L2 (2-acylglycerophosphoethanolamine, n-C16:1) (EC 3.1.1.5), encoded by ECP030529312_RS22760.
- 2-Acyl-sn-glycero-3-phosphoethanolamine (n-C18:0) + H2O => sn-Glycero-3-phosphoethanolamine + H+ + octadecanoate (n-C18:0) in the cytosol. Lysophospholipase L2 (2-acylglycerophosphoethanolamine, n-C18:0) (EC 3.1.1.5), encoded by ECP030529312_RS22760.
- 2-Acyl-sn-glycero-3-phosphoethanolamine (n-C18:1) + H2O => sn-Glycero-3-phosphoethanolamine + H+ + octadecenoate (n-C18:1) in the cytosol. Lysophospholipase L2 (2-acylglycerophosphoethanolamine, n-C18:1) (EC 3.1.1.5), encoded by ECP030529312_RS22760.
- 2-Acyl-sn-glycero-3-phosphoglycerol (n-C12:0) + H2O => laurate + Glycerophosphoglycerol + H+ in the cytosol. Lysophospholipase L2 (2-acylglycerophosphoglycerol, n-C12:0) (EC 3.1.1.5), encoded by ECP030529312_RS22760.
- 2-Acyl-sn-glycero-3-phosphoglycerol (n-C14:0) + H2O => Glycerophosphoglycerol + H+ + tetradecanoate (n-C14:0) in the cytosol. Lysophospholipase L2 (2-acylglycerophosphoglycerol, n-C14:0) (EC 3.1.1.5), encoded by ECP030529312_RS22760.
- 2-Acyl-sn-glycero-3-phosphoglycerol (n-C14:1) + H2O => Glycerophosphoglycerol + H+ + tetradecenoate (n-C14:1) in the cytosol. Lysophospholipase L2 (2-acylglycerophosphoglycerol, n-C14:1) (EC 3.1.1.5), encoded by ECP030529312_RS22760.
- 2-Acyl-sn-glycero-3-phosphoglycerol (n-C16:0) + H2O => Glycerophosphoglycerol + H+ + Hexadecanoate (n-C16:0) in the cytosol. Lysophospholipase L2 (2-acylglycerophosphoglycerol, n-C16:0) (EC 3.1.1.5), encoded by ECP030529312_RS22760.
- 2-Acyl-sn-glycero-3-phosphoglycerol (n-C16:1) + H2O => Glycerophosphoglycerol + H+ + Hexadecenoate (n-C16:1) in the cytosol. Lysophospholipase L2 (2-acylglycerophosphoglycerol, n-C16:1) (EC 3.1.1.5), encoded by ECP030529312_RS22760.
- 2-Acyl-sn-glycero-3-phosphoglycerol (n-C18:0) + H2O => Glycerophosphoglycerol + H+ + octadecanoate (n-C18:0) in the cytosol. Lysophospholipase L2 (2-acylglycerophosphoglycerol, n-C18:0) (EC 3.1.1.5), encoded by ECP030529312_RS22760.
- 2-Acyl-sn-glycero-3-phosphoglycerol (n-C18:1) + H2O => Glycerophosphoglycerol + H+ + octadecenoate (n-C18:1) in the cytosol. Lysophospholipase L2 (2-acylglycerophosphoglycerol, n-C18:1) (EC 3.1.1.5), encoded by ECP030529312_RS22760.